Cardiolipin Biosynthesis CL(14:0/14:0/16:1(9Z)/16:1(9Z)) (SMP0273266)

Organism: Mus musculus
Category: Metabolite Pathway / Metabolic

Description
Cardiolipin (CL) is an important component of the inner mitochondrial membrane where it constitutes about 20% of the total lipid composition. It is essential for the optimal function of numerous enzymes that are involved in mitochondrial energy metabolism (Wikipedia). Cardiolipin biosynthesis occurs mainly in the mitochondria, but there also exists an alternative synthesis route for CDP-diacylglycerol that takes place in the endoplasmic reticulum. This second route may supplement this pathway. All membrane-localized enzymes are coloured dark green in the image. First, dihydroxyacetone phosphate (or glycerone phosphate) from glycolysis is used by the cytosolic enzyme glycerol-3-phosphate dehydrogenase [NAD(+)] to synthesize sn-glycerol 3-phosphate. Second, the mitochondrial outer membrane enzyme glycerol-3-phosphate acyltransferase esterifies an acyl-group to the sn-1 position of sn-glycerol 3-phosphate to form 1-acyl-sn-glycerol 3-phosphate (lysophosphatidic acid or LPA). Third, the enzyme 1-acyl-sn-glycerol-3-phosphate acyltransferase converts LPA into phosphatidic acid (PA or 1,2-diacyl-sn-glycerol 3-phosphate) by esterifying an acyl-group to the sn-2 position of the glycerol backbone. PA is then transferred to the inner mitochondrial membrane to continue cardiolipin synthesis. Fourth, magnesium-dependent phosphatidate cytidylyltransferase catalyzes the conversion of PA into CDP-diacylglycerol. Fifth, CDP-diacylglycerol--glycerol-3-phosphate 3-phosphatidyltransferase synthesizes phosphatidylglycerophosphate (PGP). Sixth, phosphatidylglycerophosphatase and protein-tyrosine phosphatase dephosphorylates PGP to form phosphatidylglycerol (PG). Last, cardiolipin synthase catalyzes the synthesis of cardiolipin by transferring a phosphatidyl group from a second CDP-diacylglycerol to PG. It requires a divalent metal cation cofactor.

References
PMID 3027100, PMID 3755721, PMID 3015943, PMID 1721057, PMID 16682971, PMID 16141072